One subsystem of output_orthofinder_from_HS (PaulineGHG/aucomana), a genome-scale metabolic model of an organism or community that the file does not name: 4 reactions and 4 genes.

reaction | equation | compartment | EC | gene rule | PMID
putative crotonobetaine/carnitine-CoA ligase | CoA + L-carnitine + ATP → (R)-carnitinyl-CoA + AMP + diphosphate | cytosol | - | LF82_0259 | -
carnitinyl-CoA dehydratase | (R)-carnitinyl-CoA ⇌ H2O + crotonobetainyl-CoA | cytosol | - | LF82_0260 | -
crotonobetainyl-CoA dehydrogenase | crotonobetainyl-CoA + a reduced electron-transfer flavoprotein → γ-butyrobetainyl-CoA + an oxidized electron-transfer flavoprotein + H+ | cytosol | - | LF82_0257 | -
crotonobetainyl-CoA:carnitine CoA-transferase | γ-butyrobetainyl-CoA + L-carnitine → γ-butyrobetaine + (R)-carnitinyl-CoA | cytosol | - | LF82_0258 | -

Subsystem: L-carnitine degradation I